One subsystem of Andres (Talon-Jost/SynCom), a genome-scale metabolic model of an organism or community that the file does not name: 10 reactions and 12 genes.

1. hydrogen-carbonate:L-glutamine amido-ligase (ADP-forming, carbamate-phosphorylating), EC 6.3.5.5, 2.7.2.9
   H2O + 2 ATP + L-Glutamine + H2CO3 → Phosphate + 2 H+ + 2 ADP + L-Glutamate + Carbamoylphosphate  (cytosol)
   Genes: gnl_DSMZ_unitig_0_quiver_consensus_927831_928943 and gnl_DSMZ_unitig_0_quiver_consensus_929088_932306

2. Acetyl-CoA:L-glutamate N-acetyltransferase, EC 2.3.1.1
   L-Glutamate + Acetyl-CoA → H+ + CoA + N-Acetyl-L-glutamate  (cytosol)
   Genes: gnl_DSMZ_unitig_0_quiver_consensus_5540427_5539213 or gnl_DSMZ_unitig_0_quiver_consensus_6712870_6711575

3. ATP:N-acetyl-L-glutamate 5-phosphotransferase, EC 2.7.2.8
   ATP + N-Acetyl-L-glutamate ⇌ ADP + n-acetylglutamyl-phosphate  (cytosol)
   Genes: gnl_DSMZ_unitig_0_quiver_consensus_6866939_6867811

4. N-acetyl-L-glutamate-5-semialdehyde:NADP+ 5-oxidoreductase (phosphrylating), EC 1.2.1.38
   Phosphate + NADP + 2-Acetamido-5-oxopentanoate ⇌ H+ + NADPH + n-acetylglutamyl-phosphate  (cytosol)
   Genes: gnl_DSMZ_unitig_0_quiver_consensus_6359788_6358757

5. N2-Acetyl-L-ornithine:2-oxoglutarate aminotransferase, EC 2.6.1.11, 2.6.1.69
   2-Oxoglutarate + N-Acetylornithine ⇌ L-Glutamate + 2-Acetamido-5-oxopentanoate  (cytosol)
   Genes: gnl_DSMZ_unitig_0_quiver_consensus_2486221_2485073 or gnl_DSMZ_unitig_0_quiver_consensus_5181663_5180446 or gnl_DSMZ_unitig_0_quiver_consensus_6425254_6424097

6. N2-Acetyl-L-ornithine amidohydrolase, EC 3.5.1.16
   H2O + N-Acetylornithine ⇌ Acetate + Ornithine  (cytosol)
   Genes: gnl_DSMZ_unitig_0_quiver_consensus_6714164_6713031

7. N-acetyl-L-citrulline amidohydrolase, EC 3.5.1.16
   H2O + N-Acetyl-L-citrulline ⇌ Citrulline + Acetate  (cytosol)
   Genes: gnl_DSMZ_unitig_0_quiver_consensus_6714164_6713031

8. L-Citrulline:L-aspartate ligase (AMP-forming), EC 6.3.4.5
   ATP + Citrulline + L-Aspartate → PPi + 2 H+ + AMP + L-Argininosuccinate  (cytosol)
   Genes: gnl_DSMZ_unitig_0_quiver_consensus_5617890_5616727

9. 2-(Nomega-L-arginino)succinate arginine-lyase (fumarate-forming), EC 4.3.2.1
   L-Argininosuccinate ⇌ Fumarate + L-Arginine  (cytosol)
   Genes: gnl_DSMZ_unitig_0_quiver_consensus_6776624_6778015

10. rxn07456, EC 6.3.5.5, 2.7.2.9
   NH3 + 2 ATP + H2CO3 → Phosphate + 2 H+ + 2 ADP + Carbamoylphosphate  (cytosol)
   Genes: gnl_DSMZ_unitig_0_quiver_consensus_927831_928943 and gnl_DSMZ_unitig_0_quiver_consensus_929088_932306

Subsystem: L-arginine biosynthesis III (via N-acetyl-L-citrulline)